output (mishakula-group/BioEMMA_article): TRPSYN-PWY2
Organism: an organism or community that the file does not name
8 reactions and 7 genes.

reaction | equation | compartment | EC | gene rule | PMID
rxn00726_c0: chorismate pyruvate-lyase (amino-accepting; anthranilate-forming) | NH3 + Chorismate -> H2O + H+ + Pyruvate + Anthranilate | cytosol | 4.1.3.27 | (BJKHBEAE_00177 or BJKHBEAE_02938) and (BJKHBEAE_02746 or BJKHBEAE_02939) | -
rxn00791_c0: N-(5-Phospho-D-ribosyl)anthranilate:pyrophosphate phosphoribosyl-transferase | PRPP + Anthranilate -> PPi + H+ + N-5-phosphoribosyl-anthranilate | cytosol | 2.4.2.18 | BJKHBEAE_02939 | -
rxn02508_c0: N-(5-Phospho-beta-D-ribosyl)anthranilate ketol-isomerase | N-5-phosphoribosyl-anthranilate <-> 1-(2-carboxyphenylamino)-1-deoxyribulose 5-phosphate | cytosol | 5.3.1.24 | BJKHBEAE_02940 | -
rxn02507_c0: 1-(2-Carboxyphenylamino)-1-deoxy-D-ribulose-5-phosphate carboxy-lyase(cyclizing) | H+ + 1-(2-carboxyphenylamino)-1-deoxyribulose 5-phosphate -> H2O + CO2 + Indoleglycerol phosphate | cytosol | 4.1.1.48 | BJKHBEAE_02940 | -
rxn01682_c0: (1S,2R)-1-C-(indol-3-yl)glycerol 3-phosphate D-glyceraldehyde-3-phosphate-lyase | Indoleglycerol phosphate <-> indol + Glyceraldehyde3-phosphate | cytosol | 4.2.1.20 | BJKHBEAE_02941 and BJKHBEAE_02942 | -
rxn00474_c0: L-serine hydro-lyase (adding indole; L-tryptophan-forming) | L-Serine + indol -> H2O + L-Tryptophan | cytosol | 4.2.1.122 | BJKHBEAE_02941 and BJKHBEAE_02942 | -
rxn01964_c0: L-serine hydro-lyase [adding 1-C-(indol-3-yl)glycerol 3-phosphate; L-tryptophan and glyceraldehyde-3-phosphate-forming] | L-Serine + Indoleglycerol phosphate -> H2O + L-Tryptophan + Glyceraldehyde3-phosphate | cytosol | 4.2.1.20 | BJKHBEAE_02941 and BJKHBEAE_02942 | -
rxn00727_c0: Chorismate pyruvate-lyase (amino-accepting) | L-Glutamine + Chorismate -> H+ + Pyruvate + L-Glutamate + Anthranilate | cytosol | 4.1.3.27 | (BJKHBEAE_00177 or BJKHBEAE_02938) and (BJKHBEAE_02746 or BJKHBEAE_02939) | -